P3_A3 (Mvgnu/glyclact): Amino Acid Metabolism
Organism: an organism or community that the file does not name
56 reactions and 31 genes.
The model file names no subsystems; reactions are grouped by the subsystem or pathway that their identifiers have in BiGG, VMH, KEGG or MetaCyc, so a group may be only a fragment of its pathway.

1. 2-Acetolactate methylmutase (2ACLMM)
   (S)-2-Acetolactate => 2-Oxo-3-hydroxyisovalerate  (cytosol)
   Genes: AGLDBDBL_01428

2. (R)-2,3-Dihydroxy-3-methylbutanoate:NADP+ oxidoreductase (KARA4)
   (R)-2,3-Dihydroxy-3-methylbutanoate + NADP+ <=> 2-Oxo-3-hydroxyisovalerate + H+ + NADPH  (cytosol)
   Genes: AGLDBDBL_01428

3. Acetolactate synthase (ACLS_b), EC 2.2.1.6
   (S)-2-Acetolactate + Thiamine diphosphate <=> Hydroxy ethyl Thiamin diphosphate + Pyruvate  (cytosol)
   Genes: AGLDBDBL_01426

4. O3-Acetyl-L-serine acetate-lyase (adding hydrogen sulfide) (ACSERHS)
   O-Acetyl-L-serine + Reduced thioredoxin + Thiosulfate => Acetate + L-Cysteine + Sulfite + Oxidized thioredoxin + H+  (cytosol)
   Genes: AGLDBDBL_02585

5. Gly-Cys aminopeptidase (GLYCYSAP)
   Gly-Cys + H2O <=> L-Cysteine + Glycine + H+  (cytosol)
   Genes: AGLDBDBL_00972

6. Aminopeptidase (AMPEP1)
   Gly asn L + H2O <=> L-Asparagine + Glycine  (cytosol)
   Genes: AGLDBDBL_00972

7. Aminopeptidase (AMPEP10)
   Gly asp L + H2O <=> L-Aspartate + Glycine  (cytosol)
   Genes: AGLDBDBL_00972

8. Aminopeptidase (AMPEP13)
   Ala L asp L + H2O <=> L-Alanine + L-Aspartate  (cytosol)
   Genes: AGLDBDBL_00972

9. L-alanine dehydrogenase (ALAD_L), EC 1.4.1.1
   L-Alanine + H2O + NAD+ => H+ + NADH + Ammonium + Pyruvate  (cytosol)
   Genes: AGLDBDBL_01906
   Rhea 18405, 18406; KEGG R00396; MetaNetX MNXR95687

10. Aminopeptidase (AMPEP12)
   Ala-Gln + H2O <=> L-Alanine + L-Glutamine  (cytosol)
   Genes: AGLDBDBL_00972

11. Aminopeptidase (AMPEP14)
   H2O + H+ + Met L ala L C8H16N2O3S <=> L-Alanine + L-Methionine  (cytosol)
   Genes: AGLDBDBL_00972

12. Aminopeptidase (AMPEP2)
   Ala-L-Thr-L + H2O <=> L-Alanine + L-Threonine  (cytosol)
   Genes: AGLDBDBL_00972

13. Aminopeptidase (AMPEP4)
   L-alanylglycine + H2O <=> L-Alanine + Glycine  (cytosol)
   Genes: AGLDBDBL_00972

14. Aminopeptidase (AMPEP5)
   Ala L glu L + H2O <=> L-Alanine + L-Glutamate  (cytosol)
   Genes: AGLDBDBL_00972

15. Aminopeptidase (AMPEP6)
   Ala-Leu + H2O <=> L-Alanine + L-Leucine  (cytosol)
   Genes: AGLDBDBL_00972

16. Aminopeptidase (AMPEP7)
   Ala-His + H2O <=> L-Alanine + L-Histidine  (cytosol)
   Genes: AGLDBDBL_00972

17. Gly-Leu aminopeptidase (GLYLEUAP)
   Gly-Leu + H2O <=> Glycine + L-Leucine + H+  (cytosol)
   Genes: AGLDBDBL_00972

18. Aminopeptidase (AMPEP3)
   Gly-Gln + H2O <=> L-Glutamine + Glycine  (cytosol)
   Genes: AGLDBDBL_00972

19. Carbamoyl-phosphate synthase (glutamine-hydrolysing) (CBPS_1)
   2 ATP + L-Glutamine + H2O + Bicarbonate => 2 ADP + Carbamoyl phosphate + L-Glutamate + 2 H+ + Phosphate  (cytosol)
   Genes: AGLDBDBL_00773 and AGLDBDBL_00774

20. Ornithine carbamoyltransferase (OCBT_2)
   Carbamoyl phosphate + Ornithine <=> L-Citrulline + H+ + Phosphate  (cytosol)
   Genes: AGLDBDBL_01997

21. Argininosuccinate synthase, reversible (ARGSS2)
   L-Aspartate + ATP + L-Citrulline => AMP + N(omega)-(L-Arginino)succinate + Diphosphate + H+  (cytosol)
   Genes: AGLDBDBL_00092

22. Aminopeptidase (AMPEP8)
   Gly glu L + H2O <=> L-Glutamate + Glycine  (cytosol)
   Genes: AGLDBDBL_00972

23. Ornithine transacetylase (ORNTAC), EC 2.3.1.35
   N2-Acetyl-L-ornithine + L-Glutamate <=> N-Acetyl-L-glutamate + Ornithine  (cytosol)
   Genes: AGLDBDBL_02483
   Rhea 15349, 15350; KEGG R02282; MetaNetX MNXR102221

24. Acetylglutamate kinase (ACGK_1)
   N-Acetyl-L-glutamate + ATP => N-Acetyl-L-glutamyl 5-phosphate + ADP  (cytosol)
   Genes: AGLDBDBL_02482

25. Ornithine cyclodeaminase (ORNCD_2)
   Ornithine => Ammonium + L-Proline  (cytosol)

26. Aminopeptidase (AMPEP9)
   Gly-Met + H2O <=> Glycine + L-Methionine  (cytosol)
   Genes: AGLDBDBL_00972

27. Gly-Phe aminopeptidase (GLYPHEAP)
   Gly-Phe + H2O <=> Glycine + L-Phenylalanine + H+  (cytosol)
   Genes: AGLDBDBL_00972

28. Gly-Try aminopeptidase (GLYTYRAP)
   Gly-Tyr + H2O <=> Glycine + L-Tyrosine + H+  (cytosol)
   Genes: AGLDBDBL_00972

29. Pyridoxal-5-phosphate synthase (PLPS_1)
   Glyceraldehyde 3-phosphate + L-Glutamine + D-Ribulose 5-phosphate => L-Glutamate + 3 H2O + H+ + Phosphate + Pyridoxal 5'-phosphate  (cytosol)
   Genes: AGLDBDBL_02386 and AGLDBDBL_02387

30. Phospho-threonine phosphatase (PTHRP)
   H2O + L-Threonine O-3-phosphate <=> Phosphate + L-Threonine  (cytosol)
   Genes: AGLDBDBL_00672

31. L-Aspartate 2-oxoglutarate aminotransferase (LASP2OA)
   L-Arogenate + Oxaloacetate <=> L-Aspartate + Prephenate + H+  (cytosol)
   Genes: AGLDBDBL_00284

32. Aminopeptidase (AMPEP11)
   Gly pro L C7H12N2O3 + H2O => Glycine + H+ + L-Proline  (cytosol)
   Genes: AGLDBDBL_00972

33. Aminopeptidase (AMPEP15)
   H2O + Proline-histidine-glutamine tripeptide => L-Glutamate + L-Histidine + L-Proline  (cytosol)
   Genes: AGLDBDBL_00972

34. Aminopeptidase (AMPEP16)
   H2O + Lysine-glutamine-glycine tripeptide => L-Glutamate + Glycine + L-Lysine  (cytosol)
   Genes: AGLDBDBL_00972

35. Aminopeptidase (AMPEP17)
   Glycine-glycine-glutamine tripeptide + H2O => L-Glutamine + 2 Glycine  (cytosol)
   Genes: AGLDBDBL_00972

36. Aminopeptidase (AMPEP18)
   H2O + Serine-glutamine-glycine tripeptide => L-Glutamate + Glycine + L-Serine  (cytosol)
   Genes: AGLDBDBL_00972

37. Aspartate-semialdehyde dehydrogenase (ASAD_1)
   4-Phospho-L-aspartate + NADPH + H+ <=> L-Aspartate 4-semialdehyde + NADP+ + Phosphate  (cytosol)
   Genes: AGLDBDBL_01776

38. 3',5'-bisphosphate nucleotidase (BPNT_1)
   H2O + Adenosine 3',5'-bisphosphate => AMP + Phosphate  (cytosol)

39. Cystathionine gamma-lyase (CYSGL)
   O-Acetyl-L-serine + L-Homocysteine => Acetate + L-Cystathionine + H+  (cytosol)
   Genes: AGLDBDBL_01254 and AGLDBDBL_01255

40. 3-deoxy-D-arabino-heptulosonate 7-phosphate synthetase (DDPA_1)
   D-Erythrose 4-phosphate + H2O + Phosphoenolpyruvate => 2-Dehydro-3-deoxy-D-arabino-heptonate 7-phosphate + Phosphate  (cytosol)
   Genes: AGLDBDBL_01657

41. 3-dehydroquinate synthase (DHQS_2)
   2-Dehydro-3-deoxy-D-arabino-heptonate 7-phosphate => 3-Dehydroquinate + Phosphate  (cytosol)
   Genes: AGLDBDBL_00906

42. Histidinol-phosphatase (HISTP_1)
   H2O + L-Histidinol phosphate => L-Histidinol + Phosphate  (cytosol)
   Genes: AGLDBDBL_00822

43. L-Histidinol NAD oxidoreductase (LHISO)
   L-Histidinol + NAD+ => H+ + L-Histidinal + NADH  (cytosol)
   Genes: AGLDBDBL_01351

44. L-Histidinal NAD oxidoreductase (LHIST)
   H2O + L-Histidinal + NAD+ => 2 H+ + L-Histidine + NADH  (cytosol)
   Genes: AGLDBDBL_01351

45. Homoserine kinase (HSK_2)
   ATP + L-Homoserine => ADP + O-Phospho-L-homoserine + H+  (cytosol)
   Genes: AGLDBDBL_02088

46. Threonine synthase (THRS_2)
   H2O + O-Phospho-L-homoserine => Phosphate + L-Threonine  (cytosol)
   Genes: AGLDBDBL_02089

47. 3-isopropylmalate dehydrogenase (IPMD_1)
   3-Carboxy-2-hydroxy-4-methylpentanoate + NAD+ => (2S)-2-isopropyl-3-oxosuccinate + H+ + NADH  (cytosol)
   Genes: AGLDBDBL_01430

48. (2S)-2-isopropyl-3-oxosuccinate decarboxylation (spontaneous) (IPMD2)
   (2S)-2-isopropyl-3-oxosuccinate + H+ => 4-Methyl-2-oxopentanoate + CO2  (cytosol)

49. 5-methyltetrahydropteroyltriglutamate methyltransferase (MHPGLUT2)
   S-Adenosyl-L-homocysteine + H+ + 5 Methyltetrahydropteroyltri L glutamate C25H36N8O12 <=> S-Adenosyl-L-methionine + Tetrahydropteroyltri L glutamate C24H34N8O12  (cytosol)
   Genes: AGLDBDBL_01621

50. Pyrroline-5-carboxylate reductas (NAD) (P5CR2)
   1-Pyrroline-5-carboxylate + 2 H+ + NADH => NAD+ + L-Proline  (cytosol)
   Genes: AGLDBDBL_00943

51. Pyrroline-5-carboxylate reductas (NADP) (P5CR_1)
   1-Pyrroline-5-carboxylate + 2 H+ + NADPH => NADP+ + L-Proline  (cytosol)
   Genes: AGLDBDBL_00943

52. Phosphoribosyl-ATP pyrophosphatase (PRATPP_1)
   H2O + 1-(5-Phosphoribosyl)-ATP => Diphosphate + 1-(5-Phosphoribosyl)-AMP + H+  (cytosol)
   Genes: AGLDBDBL_01357

53. Phosphoserine phosphatase (L-serine) (PSP_L_1)
   H2O + O-Phospho-L-serine => Phosphate + L-Serine  (cytosol)
   Genes: AGLDBDBL_01926

54. Shikimate kinase (SHKK_1)
   ATP + Shikimate => ADP + Shikimate 5-phosphate + H+  (cytosol)
   Genes: AGLDBDBL_00981

55. 3-phosphoshikimate 1-carboxyvinyltransferase (PSCVT_1)
   Phosphoenolpyruvate + Shikimate 5-phosphate <=> 5-O-(1-Carboxyvinyl)-3-phosphoshikimate + Phosphate  (cytosol)

56. Chorismate synthase (CHORS_1)
   5-O-(1-Carboxyvinyl)-3-phosphoshikimate => Chorismate + Phosphate  (cytosol)
   Genes: AGLDBDBL_00907

Genes: AGLDBDBL_01428, AGLDBDBL_02482, AGLDBDBL_01426, AGLDBDBL_02585, AGLDBDBL_01906, AGLDBDBL_00972, AGLDBDBL_00092, AGLDBDBL_01776, AGLDBDBL_00773, AGLDBDBL_00774, AGLDBDBL_00907, AGLDBDBL_01254, AGLDBDBL_01255, AGLDBDBL_01657, AGLDBDBL_00906, AGLDBDBL_00822, AGLDBDBL_02088, AGLDBDBL_01430, AGLDBDBL_00284, AGLDBDBL_01351, AGLDBDBL_01621, AGLDBDBL_01997, AGLDBDBL_02483, AGLDBDBL_00943, AGLDBDBL_02386, AGLDBDBL_02387, AGLDBDBL_01357, AGLDBDBL_01926, AGLDBDBL_00672, AGLDBDBL_00981, AGLDBDBL_02089